oleate biosynthesis III (cyanobacteria) in an organism or community that the file does not name
Subsystem of L_lactis_310 (DriesClose/Validation-PaRMMoSaHN), a genome-scale metabolic model of an organism or community that the file does not name. It holds 17 reactions and 1 gene.

- Acyl-CoA + 2-Acyl-sn-glycerol 3-phosphate -> H+ + CoA + 1,2-diacyl-sn-glycerol 3-phosphate in the cytosol. Acyl-CoA:2-acyl-sn-glycerol-3-phosphate O-acyltransferase (EC 2.3.1.51), encoded by MAHDIM_00875.
- H+ + Dodecanoyl-ACP + 1-dodecanoyl-sn-glycerol 3-phosphate -> ACP + 1,2-didodecanoyl-sn-glycerol 3-phosphate in the cytosol. 1-tetradecanoyl-sn-glycerol 3-phosphate O-acyltransferase (n-C12:0) (EC 2.3.1.51), encoded by MAHDIM_00875.
- H+ + Myristoyl-ACP + 1-tetradecanoyl-sn-glycerol 3-phosphate <-> ACP + 1,2-ditetradecanoyl-sn-glycerol 3-phosphate in the cytosol. 1-tetradecanoyl-sn-glycerol 3-phosphate O-acyltransferase (n-C14:0) (EC 2.3.1.51), encoded by MAHDIM_00875.
- Tetradecenoyl-ACP + 1-tetradec-7-enoyl-sn-glycerol 3-phosphate -> ACP + 1,2-ditetradec-7-enoyl-sn-glycerol 3-phosphate in the cytosol. 1-tetradec-7-enoyl-sn-glycerol 3-phosphate O-acyltransferase (n-C14:1) (EC 2.3.1.51), encoded by MAHDIM_00875.
- Palmitoyl-ACP + 1-hexadecanoyl-sn-glycerol 3-phosphate -> ACP + 1,2-dihexadecanoyl-sn-glycerol 3-phosphate in the cytosol. 1-hexadecanoyl-sn-glycerol 3-phosphate O-acyltransferase (n-C16:0) (EC 2.3.1.51), encoded by MAHDIM_00875.
- Hexadecenoyl-ACP + 1-hexadec-9-enoyl-sn-glycerol 3-phosphate -> ACP + 1,2-dihexadec-9-enoyl-sn-glycerol 3-phosphate in the cytosol. 1-hexadec-7-enoyl-sn-glycerol 3-phosphate O-acyltransferase (n-C16:1) (EC 2.3.1.51), encoded by MAHDIM_00875.
- H+ + Octadecanoyl-ACP + 1-octadecanoyl-sn-glycerol 3-phosphate -> ACP + 1,2-dioctadecanoyl-sn-glycerol 3-phosphate in the cytosol. 1-octadecanoyl-sn-glycerol 3-phosphate O-acyltransferase (n-C18:0) (EC 2.3.1.51), encoded by MAHDIM_00875.
- Octadecenoyl-ACP + 1-octadec-11-enoyl-sn-glycerol 3-phosphate -> ACP + 1,2-dioctadec-11-enoyl-sn-glycerol 3-phosphate in the cytosol. 1-octadec-7-enoyl-sn-glycerol 3-phosphate O-acyltransferase (n-C18:1) (EC 2.3.1.51), encoded by MAHDIM_00875.
- Palmitoyl-CoA + 1-hexadecanoyl-sn-glycerol 3-phosphate -> CoA + 1,2-dihexadecanoyl-sn-glycerol 3-phosphate in the cytosol. palmitoyl-1-acylglycerol-3-phosphate O-acyltransferase (EC 2.3.1.51), encoded by MAHDIM_00875.
- H+ + Myristoyl-CoA + 1-tetradecanoyl-sn-glycerol 3-phosphate -> CoA + 1,2-ditetradecanoyl-sn-glycerol 3-phosphate in the cytosol. myristoyl-1-acylglycerol-3-phosphate O-acyltransferase (EC 2.3.1.51), encoded by MAHDIM_00875.
- H+ + strcoa + 1-octadecanoyl-sn-glycerol 3-phosphate -> CoA + 1,2-dioctadecanoyl-sn-glycerol 3-phosphate in the cytosol. stearoyl-1-acylglycerol-3-phosphate O-acyltransferase (EC 2.3.1.51), encoded by MAHDIM_00875.
- fa11coa + 1-isoheptadecanoyl-sn-glycerol 3-phosphate -> H+ + CoA + 1,2-diisoheptadecanoyl-sn-glycerol 3-phosphate in the cytosol. isoheptadecanoyl-1-acylglycerol-3-phosphate O-acyltransferase (EC 2.3.1.51), encoded by MAHDIM_00875.
- fa12coa + 1-anteisoheptadecanoyl-sn-glycerol 3-phosphate -> H+ + CoA + 1,2-dianteisoheptadecanoyl-sn-glycerol 3-phosphate in the cytosol. anteisoheptadecanoyl-1-acylglycerol-3-phosphate O-acyltransferase (EC 2.3.1.51), encoded by MAHDIM_00875.
- fa1coa + 1-isotetradecanoyl-sn-glycerol 3-phosphate -> H+ + CoA + 1,2-diisotetradecanoyl-sn-glycerol 3-phosphate in the cytosol. isotetradecanoyl-1-acylglycerol-3-phosphate O-acyltransferase (EC 2.3.1.51), encoded by MAHDIM_00875.
- fa3coa + 1-isopentadecanoyl-sn-glycerol 3-phosphate -> H+ + CoA + 1,2-diisopentadecanoyl-sn-glycerol 3-phosphate in the cytosol. isopentadecanoyl-1-acylglycerol-3-phosphate O-acyltransferase (EC 2.3.1.51), encoded by MAHDIM_00875.
- fa4coa + 1-anteisopentadecanoyl-sn-glycerol 3-phosphate -> H+ + CoA + 1,2-dianteisopentadecanoyl-sn-glycerol 3-phosphate in the cytosol. anteisopentadecanoyl-1-acylglycerol-3-phosphate O-acyltransferase (EC 2.3.1.51), encoded by MAHDIM_00875.
- fa6coa + 1-isohexadecanoyl-sn-glycerol 3-phosphate -> H+ + CoA + 1,2-diisohexadecanoyl-sn-glycerol 3-phosphate in the cytosol. isohexadecanoyl-1-acylglycerol-3-phosphate O-acyltransferase (EC 2.3.1.51), encoded by MAHDIM_00875.